Path2Models BMID000000141872: Glycosphingolipid biosynthesis - ganglio series
Organism: Burkholderia sp. YI23
2 reactions and 1 gene.
The model assigns no subsystems; reactions are grouped by the KEGG pathway of their KEGG reaction, so a group may be only a fragment of its pathway. Arrows are two-way because the pipeline did not curate directions.

1. (N-Acetylneuraminyl)-galactosylglucosylceramide N-acetylgalactosaminyltransferase (MNXR56880_i), EC 2.4.1.165, 2.4.1.92
   H(+) + UDP + beta-D-GalNAc-(1->4)-[alpha-Neu5Ac-(2->3)]-beta-D-Gal-(1->4)-beta-D-Glc-(1<->1')-Cer <-> UDP-N-acetyl-alpha-D-galactosamine + alpha-N-acetylneuraminyl-(2->3)-alpha-D-galactosyl-(1->4)-beta-D-glucosyl-(1<->1)-ceramide  (intracellular)
   Genes: BYI23_A012280

2. N-Acetyl-D-galactosaminyl-(N-acetylneuraminyl)-D-galactosyl-D- glucosylceramide N-acetylhexosaminohydrolase (MNXR59672_i), EC 3.2.1.52
   H2O + beta-D-GalNAc-(1->4)-[alpha-Neu5Ac-(2->3)]-beta-D-Gal-(1->4)-beta-D-Glc-(1<->1')-Cer <-> N-acetyl-D-galactosamine + alpha-N-acetylneuraminyl-(2->3)-alpha-D-galactosyl-(1->4)-beta-D-glucosyl-(1<->1)-ceramide  (intracellular)
   Genes: BYI23_A012280